Phosphatidylethanolamine Biosynthesis PE(14:0/18:4(6Z,9Z,12Z,15Z)) (SMP0087468, PW088487)

Organism: Rattus norvegicus
Category: Metabolite Pathway / Metabolic
Propagated by homology from PW015939

Steps:
1. PC(14:0/18:4(6Z,9Z,12Z,15Z)) + L-Serine => PS(14:0/18:4(6Z,9Z,12Z,15Z)) + Choline; catalyst: Phosphatidylserine synthase 1 (Ptdss1); EC 2.7.8.-
2. Transport: PS(14:0/18:4(6Z,9Z,12Z,15Z)) [Endoplasmic Reticulum Membrane] => PS(14:0/18:4(6Z,9Z,12Z,15Z)) [Mitochondrial Inner Membrane]
3. PS(14:0/18:4(6Z,9Z,12Z,15Z)) => PE(14:0/18:4(6Z,9Z,12Z,15Z)) + Carbon dioxide; catalyst: Phosphatidylserine decarboxylase proenzyme, mitochondrial (Pisd)
4. Transport: PE(14:0/18:4(6Z,9Z,12Z,15Z)) [Endoplasmic Reticulum Membrane] => PE(14:0/18:4(6Z,9Z,12Z,15Z)) [Mitochondrial Inner Membrane]
5. Ethanolamine + Adenosine triphosphate => Adenosine diphosphate + Hydrogen Ion + O-Phosphoethanolamine; catalyst: Choline/ethanolamine kinase (Chka); EC 2.7.1.82
6. Cytidine triphosphate + O-Phosphoethanolamine => CDP-Ethanolamine + Pyrophosphate; catalyst: Ethanolamine-phosphate cytidylyltransferase (Pcyt2); EC 2.7.7.14
7. CDP-Ethanolamine + DG(14:0/18:4(6Z,9Z,12Z,15Z)/0:0) => Cytidine monophosphate + PE(14:0/18:4(6Z,9Z,12Z,15Z)); catalyst: Cholinephosphotransferase 1 (Chpt1)

Linked pathways:
Phosphatidylcholine Biosynthesis via PC(14:0/18:4(6Z,9Z,12Z,15Z))

Proteins:
Phosphatidylserine decarboxylase proenzyme, mitochondrial (Pisd, D3ZAW2); Phosphatidylserine synthase 1 (Ptdss1, Q5PQL5); Ethanolamine-phosphate cytidylyltransferase (Pcyt2, O88637); Choline kinase alpha (Chka, Q01134); Cholinephosphotransferase 1 (Chpt1, Q66H21)

Metabolites:
Adenosine diphosphate; Adenosine triphosphate; CDP-Ethanolamine; Carbon dioxide; Choline; Cytidine monophosphate; Cytidine triphosphate; DG(14:0/18:4(6Z,9Z,12Z,15Z)/0:0); Ethanolamine; Hydrogen Ion; L-Serine; O-Phosphoethanolamine; PC(14:0/18:4(6Z,9Z,12Z,15Z)); PE(14:0/18:4(6Z,9Z,12Z,15Z)); PS(14:0/18:4(6Z,9Z,12Z,15Z)); Pyrophosphate

Description:
Phosphatidylethanolamines (PE) are a class of phospholipids that incorporate a phosphoric acid headgroup into a diacylglycerol backbone. They are the second most abundant phospholipid in eukaryotic cell membranes, and contrary to phosphatidylcholine, it is concentrated with phosphatidylserine in the cell membrane's inner leaflet. In the visualization, all enzymes that are dark green in colour are membrane-localized. The first pathway synthesizes phosphatidylethanolamine from ethanolamine via the Kennedy pathway. First, the cytosol-localized enzyme choline/ethanolamine kinase catalyzes the conversion of choline into phosphocholine. Second, choline-phosphate cytidylyltransferase, localized to the endoplasmic reticulum membrane, catalyzes the conversion of phosphocholine to CDP-choline. Last, choline/ethanolaminephosphotransferase catalyzes phosphatidylcholine biosynthesis from CDP-choline. It requires either magnesium or manganese ions as cofactors. Phosphatidylethanolamine is also synthesized from phosphatidylserine at the mitochondrial inner membrane by phosphatidylserine decarboxylase. Phosphatidylserine, itself, is synthesized using a base-exchange reaction with phosphatidylcholine. This reaction is catalyzed by phosphatidylserine synthase which is located in the endoplasmic reticulum membrane.

References:
PMID 15057822, PMID 15632090, PMID 22673903, PMID 15489334, PMID 6862014, PMID 2618245